D-Glucarate and D-Galactarate Degradation (SMP0394453, PW404636)

Organism: Escherichia coli DH1
Category: Metabolite Pathway / Metabolic
Propagated by homology from SMP0000816

Description:
Galactarate is a naturally occurring dicarboxylic acid analog of D-galactose. E. coli can use both diacid sugars galactarate and D-glucarate as the sole source of carbon for growth. The initial step in the degradation of galactarate is its dehydration to 5-dehydro-4-deoxy-D-glucarate(2--) by galactarate dehydratase. Glucaric acid can also be dehydrated by a glucarate dehydratase resulting in water and 5-dehydro-4-deoxy-D-glucarate(2--). The 5-dehydro-4-deoxy-D-glucarate(2--) is then metabolized by a alpha-dehydro-beta-deoxy-D-glucarate aldolase resulting in pyruvic acid and a tartonate semialdehyde. Pyruvic acid interacts with coenzyme A through a NAD driven Pyruvate dehydrogenase complex resulting in a carbon dioxide, an NADH and an acetyl-CoA. The tartronate semialdehyde interacts with a hydrogen ion through a NADPH driven tartronate semialdehyde reductase resulting in a NADP and a glyceric acid. The glyceric acid is phosphorylated by an ATP-driven glycerate kinase 2 resulting in an ADP, a hydrogen ion and a 2-phosphoglyceric acid. The latter compound is dehydrated by an enolase resulting in the release of water and a phosphoenolpyruvic acid. The phosphoenolpyruvic acid interacts with a hydrogen ion through an ADP driven pyruvate kinase resulting in an ATP and a pyruvic acid. The pyruvic acid then interacts with water and an ATP through a phosphoenolpyruvate synthetase resulting in the release of a hydrogen ion, a phosphate, an AMP and a Phosphoenolpyruvic acid.

References:
PMID 9278503, PMID 16738553, PMID 2407727, PMID 1705543, PMID 9205837, PMID 4942326, PMID 2513001, PMID 16516921, PMID 2674937, PMID 9023191, PMID 9097039, PMID 9097040